One subsystem of AGORA2 Escherichia coli TW10246, a genome-scale metabolic model of Escherichia coli TW10246, version 2.01: 5 reactions and 3 genes.

reaction | equation | compartment | EC | gene rule | PMID
Propanoate:CoA ligase (AMP-forming) irreversible | ATP + proton + Propionate => Propinol adenylate + Diphosphate | cytosol | - | ECTW10246_RS24215 | -
Propinol Adenylate:Coa Ligase (AMP-Forming) Ec:6.2.1.17 Ec:6.2.1.1 | Propinol adenylate + Coenzyme A <=> AMP + proton + Propanoyl-CoA | cytosol | 6.2.1.17 | ECTW10246_RS24215 | -
ATP:(R)-Glycerate 3-Phosphotransferase Ec:2.7.1.31 | ATP + D-glycerate => 3-Phospho-D-glycerate + ADP + proton | cytosol | 2.7.1.31 | ECTW10246_RS14860 | -
Isocitrate:NADP+ Oxidoreductase (Decarboxylating) Ec:1.1.1.42 | Isocitrate + Nicotinamide adenine dinucleotide phosphate <=> oxalatosuccinate(3-) + proton + Nicotinamide adenine dinucleotide phosphate - reduced | cytosol | 1.1.1.42 | ECTW10246_RS16595 | -
Oxalosuccinate:NADP+ Oxidoreductase (Decarboxylating) Ec:1.1.1.42 | oxalatosuccinate(3-) + proton => 2-Oxoglutarate + Carbon dioxide | cytosol | 1.1.1.42 | ECTW10246_RS16595 | -

Subsystem: Unassigned